One subsystem of KBase model GCF_000212395.1, a genome-scale metabolic model of Thermodesulfobium narugense DSM 14796: 8 reactions and 9 genes.
The model file names no subsystems; reactions are grouped by the subsystem or pathway that their identifiers have in BiGG, VMH, KEGG or MetaCyc, so a group may be only a fragment of its pathway.

1. UDP-N-acetylmuramate:NADP+ oxidoreductase, EC 1.1.1.158, 1.3.1.98
   NADP + UDP-MurNAc <-> NADPH + H+ + UDP-N-acetylglucosamine enolpyruvate  (cytosol)
   Genes: THENA_RS03365

2. Phosphoenolpyruvate:UDP-N-acetyl-D-glucosamine 1-carboxyvinyl-transferase, EC 2.5.1.7
   UDP-N-acetylglucosamine + Phosphoenolpyruvate <-> Phosphate + UDP-N-acetylglucosamine enolpyruvate  (cytosol)
   Genes: THENA_RS03025

3. Acetyl-CoA:D-glucosamine-1-phosphate N-acetyltransferase, EC 2.3.1.157
   Acetyl-CoA + D-Glucosamine1-phosphate -> CoA + H+ + N-Acetyl-D-glucosamine1-phosphate  (cytosol)
   Genes: THENA_RS01230

4. UTP:N-acetyl-alpha-D-glucosamine-1-phosphate uridylyltransferase, EC 2.7.7.23
   UTP + N-Acetyl-D-glucosamine1-phosphate <-> PPi + UDP-N-acetylglucosamine  (cytosol)
   Genes: THENA_RS01230

5. UDP-N-acetyl-D-glucosamine 2-epimerase, EC 3.2.1.183, 5.1.3.14
   H2O + UDP-N-acetylglucosamine -> UDP + N-Acetyl-D-mannosamine  (cytosol)
   Genes: THENA_RS02975

6. UDP-N-acetyl-D-glucosamine 4-epimerase, EC 5.1.3.2, 5.1.3.7
   UDP-N-acetylglucosamine <-> UDP-N-acetyl-D-galactosamine  (cytosol)
   Genes: THENA_RS04295 and THENA_RS02040 and THENA_RS01455

7. UDP-N-acetyl-D-glucosamine 2-epimerase, EC 5.1.3.14
   UDP-N-acetylglucosamine <-> UDP-N-acetyl-D-mannosamine  (cytosol)
   Genes: THENA_RS02975

8. D-Glucosamine 1-phosphate 1,6-phosphomutase, EC 5.4.2.10
   D-Glucosamine1-phosphate <-> D-Glucosamine phosphate  (cytosol)
   Genes: THENA_RS00765 and THENA_RS03035

Genes: THENA_RS02975, THENA_RS04295, THENA_RS02040, THENA_RS01455, THENA_RS03365, THENA_RS03025, THENA_RS01230, THENA_RS00765, THENA_RS03035

Subsystem: Amino sugar and nucleotide sugar metabolism